One subsystem of 2702.461 (emmamglass/bacterialvaginosis_interactions), a genome-scale metabolic model of Gardnerella vaginalis: 3 reactions and 4 genes.
The model file names no subsystems; reactions are grouped by the subsystem or pathway that their identifiers have in BiGG, VMH, KEGG or MetaCyc, so a group may be only a fragment of its pathway.
Gene identifiers with a prefix, such as gva:HMPREF0424_0867, appear to be sequence matches in KEGG and can belong to other species.

- Q + Succinate <-> QH2 + Fumarate in the cytosol. Complex_II (EC 1.3.5.1), encoded by gva:HMPREF0424_0867 or gva:HMPREF0424_0636.
- L-Malate <-> H2O + Fumarate in the cytosol. Fumarate Hydratase (EC 4.2.1.2), encoded by ccv:CCV52592_0433.
- L-Malate + NAD <-> NADH + Oxaloacetate + H+ in the cytosol. Malate Dehydrogenase (Nad) (EC 1.1.1.299, 1.1.1.37), encoded by gva:HMPREF0424_0584.

Subsystem: Citrate cycle (TCA cycle)